Heme synthesis in Streptococcus agalactiae CCUG 49087
Subsystem of AGORA2 Streptococcus agalactiae CCUG 49087, a genome-scale metabolic model of Streptococcus agalactiae CCUG 49087, version 2.01. It holds 7 reactions and 1 gene.

1. Ferrochelatase, Cytosol (FCLTc)
   Fe2+ + Protoporphyrin -> 2 H+ + Protoheme  (cytosol)
   MetaNetX MNXR70157

2. glutamate-1-semialdehyde aminotransferase (G1SAT), EC 5.4.3.8
   L-Glutamate 1-semialdehyde <-> 5-Amino-4-oxopentanoate  (cytosol)
   MetaNetX MNXR2422

3. Porphobilinogen Synthase (PPBNGS), EC 4.2.1.24
   2 5-Amino-4-oxopentanoate -> 2 H2O + H+ + Porphobilinogen  (cytosol)
   Rhea 24067; KEGG R00036; MetaNetX MNXR103095

4. Hydroxymethylbilane Synthase (HMBS), EC 2.5.1.61, 4.3.1.8
   H2O + 4 Porphobilinogen -> Hydroxymethylbilane + 4 Ammonium  (cytosol)
   Rhea 13188; KEGG R00084; MetaNetX MNXR100658

5. Uroporphyrinogen-Iii Synthase (UPP3S), EC 4.2.1.75
   Hydroxymethylbilane -> H2O + Uroporphyrinogen III  (cytosol)
   KEGG R03165; MetaNetX MNXR105139

6. Uroporphyrinogen Decarboxylase (Uroporphyrinogen Iii) (UPPDC1), EC 4.1.1.37
   4 H+ + Uroporphyrinogen III -> 4 CO2 + Coproporphyrinogen III  (cytosol)
   KEGG R03197; MetaNetX MNXR105140

7. Coproporphyrinogen Oxidase (O2 Required) (CPPPGO), EC 1.3.3.3
   Coproporphyrinogen III + 2 H+ + O2 -> 2 CO2 + 2 H2O + Protoporphyrinogen IX  (cytosol)
   Genes: SAG0079_RS111160
   Rhea 18260; KEGG R03220; MetaNetX MNXR96880